Urea cycle in Escherichia coli 2865200
Subsystem of AGORA2 Escherichia coli 2865200, a genome-scale metabolic model of Escherichia coli 2865200, version 2.01. It holds 9 reactions and 19 genes.

1. N-acetylglutamate synthase, EC 2.3.1.1
   Acetyl-CoA + L-glutamate => N-acetyl-L-glutamate(2-) + CoA + H+  (cytosol)
   Genes: 1116026.3.3086_1.peg

2. Acetylornithine deacetylase, reversible, EC 3.5.1.14, 3.5.1.16
   N(2)-acetyl-L-ornithine + H2O <=> Acetate + Ornithine  (cytosol)
   Genes: 1116026.3.1522_14.peg or 1116026.3.1957_10.peg or 1116026.3.2921_14.peg or 1116026.3.3641_8.peg

3. Glycine Amidinotransferase, Cytosolic, EC 2.1.4.1
   L-arginine + Glycine <=> guanidinoacetic acid + Ornithine  (cytosol)
   Genes: EC2865200_RS11995 or EC2865200_RS24525 or EC2865200_RS20110 or EC2865200_RS04685 or WP_000130182.1

4. ornithine carbamoyltransferase, EC 2.1.3.3
   Carbamoyl phosphate + Ornithine <=> L-citrulline + H+ + phosphate  (cytosol)
   Genes: 1116026.3.4643_21.peg

5. Ornithine Decarboxylase, EC 4.1.1.17
   H+ + Ornithine => CO2 + Putrescine  (cytosol)
   Genes: (EC2865200_RS09580 or WP_000839812.1 or EC2865200_RS21080) or (EC2865200_RS10315 or WP_001120706.1)

6. Spermidine Synthase, EC 2.5.1.16
   S-Adenosylmethioninamine + Putrescine => 5-Methylthioadenosine + H+ + Spermidine  (cytosol)
   Genes: EC2865200_RS24000

7. N-acetyl-g-glutamyl-phosphate reductase, EC 1.2.1.38
   2-acetamido-5-oxopentanoate + NADP+ + phosphate <=> N-acetyl-L-gamma-glutamyl phosphate(3-) + H+ + NADPH  (cytosol)
   Genes: 1116026.3.4341.peg

8. L-Glutamate 5-Semialdehyde Dehydratase (Spontaneous)
   L-Glutamate 5-semialdehyde => 1-Pyrroline-5-carboxylate + H2O + H+  (cytosol)

9. L-Glutamine:Pyruvate Aminotransferase, EC 2.6.1.15
   L-glutamine + Pyruvate => 2-oxoglutaramate + L-alanine  (cytosol)
   Genes: WP_000069226.1